One subsystem of Lactobacillus crustorum strain LMG 23699 (Tjmoutinho/Lactobacillus), a genome-scale metabolic model of Companilactobacillus crustorum: 4 reactions and 2 genes.
The model file names no subsystems; reactions are grouped by the subsystem or pathway that their identifiers have in BiGG, VMH, KEGG or MetaCyc, so a group may be only a fragment of its pathway.

1. L-Isoleucine:2-oxoglutarate aminotransferase, EC 2.6.1.42
   2-Oxoglutarate + L-Isoleucine ⇌ L-Glutamate + 3MOP  (cytosol)
   Genes: 392416_._3_._peg_._1709

2. L-Valine:2-oxoglutarate aminotransferase, EC 2.6.1.42, 2.6.1.6
   2-Oxoglutarate + L-Valine ⇌ L-Glutamate + 3-Methyl-2-oxobutanoate  (cytosol)
   Genes: 392416_._3_._peg_._1709

3. L-Leucine:2-oxoglutarate aminotransferase, EC 2.6.1.42, 2.6.1.6, 2.6.1.67
   2-Oxoglutarate + L-Leucine ⇌ L-Glutamate + 4MOP  (cytosol)
   Genes: 392416_._3_._peg_._1709

4. acetyl-CoA:propanoyl-CoA 2-C-acetyltransferase, EC 2.3.1.16, 2.3.1.9
   Acetyl-CoA + Propionyl-CoA ⇌ CoA + 2-Methylacetoacetyl-CoA  (cytosol)
   Genes: 392416_._3_._peg_._697

Subsystem: Valine, leucine and isoleucine degradation